One subsystem of ecYeastGEM_LpH (SysBioChalmers/workshops), a genome-scale metabolic model of Saccharomyces cerevisiae S288C: 100 reactions and 13 genes.

1. acetyl-Coa carboxylase (No1)
   acetyl-CoA [mitochondrion] + ATP [mitochondrion] + bicarbonate [mitochondrion] + 2.354e-05 prot_P32874 [cytoplasm] -> ADP [mitochondrion] + H+ [mitochondrion] + malonyl-CoA [mitochondrion] + phosphate [mitochondrion]
   Genes: HFA1 [YMR207C]

2. malonyl-CoA-ACP transacylase (No1)
   malonyl-CoA [mitochondrion] + ACP1 [mitochondrion] + 2.7778e-06 prot_P32463 [cytoplasm] + 2.7778e-06 prot_Q12283 [cytoplasm] -> carboxyacetyl-ACP [mitochondrion] + CoA [mitochondrion]
   Genes: ACP1 [YKL192C] and MCT1 [YOR221C]

3. B-ketoacyl-ACP synthase (acetoacetyl-ACP) (No1)
   acetyl-ACP [mitochondrion] + carboxyacetyl-ACP [mitochondrion] + H+ [mitochondrion] + 5.0413e-07 prot_P32463 [cytoplasm] + 5.0413e-07 prot_P39525 [cytoplasm] -> CO2 [mitochondrion] + ACP1 [mitochondrion] + acetoacetyl-ACP [mitochondrion]
   Genes: CEM1 [YER061C] and ACP1 [YKL192C]

4. 3-oxoacyl-ACP reductase (3-hydroxybutanoyl-ACP) (No1)
   H+ [mitochondrion] + NADPH [mitochondrion] + acetoacetyl-ACP [mitochondrion] + 2.3641e-06 prot_P35731 [cytoplasm] -> NADP(+) [mitochondrion] + 3-hydroxybutanoyl-ACP [mitochondrion]
   Genes: OAR1 [YKL055C]

5. B-ketoacyl-ACP synthase (3-oxo-hexanoyl-ACP) (No1)
   carboxyacetyl-ACP [mitochondrion] + H+ [mitochondrion] + butanoyl-ACP [mitochondrion] + 5.0413e-07 prot_P32463 [cytoplasm] + 5.0413e-07 prot_P39525 [cytoplasm] -> CO2 [mitochondrion] + ACP1 [mitochondrion] + 3-oxo-hexanoyl-ACP [mitochondrion]
   Genes: CEM1 [YER061C] and ACP1 [YKL192C]

6. 3-oxoacyl-ACP reductase (3-hydroxyhexanoyl-ACP) (No1)
   H+ [mitochondrion] + NADPH [mitochondrion] + 3-oxo-hexanoyl-ACP [mitochondrion] + 2.3641e-06 prot_P35731 [cytoplasm] -> NADP(+) [mitochondrion] + 3-hydroxyhexanoyl-ACP [mitochondrion]
   Genes: OAR1 [YKL055C]

7. B-ketoacyl-ACP synthase (3-oxo-octanoyl-ACP) (No1)
   carboxyacetyl-ACP [mitochondrion] + H+ [mitochondrion] + hexanoyl-ACP [mitochondrion] + 5.0413e-07 prot_P32463 [cytoplasm] + 5.0413e-07 prot_P39525 [cytoplasm] -> CO2 [mitochondrion] + ACP1 [mitochondrion] + 3-oxo-octanoyl-ACP [mitochondrion]
   Genes: CEM1 [YER061C] and ACP1 [YKL192C]

8. 3-oxoacyl-ACP reductase (3-hydroxyoctanoyl-ACP) (No1)
   H+ [mitochondrion] + NADPH [mitochondrion] + 3-oxo-octanoyl-ACP [mitochondrion] + 2.3641e-06 prot_P35731 [cytoplasm] -> NADP(+) [mitochondrion] + 3-hydroxyoctanoyl-ACP [mitochondrion]
   Genes: OAR1 [YKL055C]

9. malonyl-CoA-ACP transacylase (reversible) (No1)
   carboxyacetyl-ACP [mitochondrion] + CoA [mitochondrion] + 0.00023148 prot_P32463 [cytoplasm] + 0.00023148 prot_Q12283 [cytoplasm] -> malonyl-CoA [mitochondrion] + ACP1 [mitochondrion]
   Genes: ACP1 [YKL192C] and MCT1 [YOR221C]

10. acetyl-CoA carboxylase, reaction (No1)
   acetyl-CoA + ATP + bicarbonate + 0.00022584 prot_P48445 + 8.5022e-06 prot_Q00955 -> ADP + H+ + malonyl-CoA + phosphate  (cytoplasm)
   Genes: BPL1 [YDL141W] and ACC1 [YNR016C]

11. fatty-acyl-CoA synthase (n-C16:0CoA) (No1)
   acetyl-CoA + 21 H+ + 7 malonyl-CoA + 14 NADPH + 0.00017854 prot_P07149 + 0.00017854 prot_P19097 -> 7 CO2 + 7 CoA + 7 H2O + 14 NADP(+) + palmitoyl-CoA  (cytoplasm)
   Genes: FAS1 [YKL182W] and FAS2 [YPL231W]

12. fatty-acyl-CoA synthase (n-C18:0CoA) (No1)
   acetyl-CoA + 24 H+ + 8 malonyl-CoA + 16 NADPH + 0.000204045 prot_P07149 + 0.000204045 prot_P19097 -> 8 CO2 + 8 CoA + 8 H2O + 16 NADP(+) + stearoyl-CoA  (cytoplasm)
   Genes: FAS1 [YKL182W] and FAS2 [YPL231W]

13. fatty-acid--CoA ligase (decanoate) (No1)
   ATP [peroxisome] + CoA [peroxisome] + decanoate [peroxisome] + 0.0095785 prot_P39518 [cytoplasm] -> AMP [peroxisome] + decanoyl-CoA [peroxisome] + diphosphate [peroxisome]
   Genes: FAA2 [YER015W]

14. fatty-acid--CoA ligase (decanoate) (reversible) (No1)
   AMP [peroxisome] + decanoyl-CoA [peroxisome] + diphosphate [peroxisome] + 0.00079271 prot_P39518 [cytoplasm] -> ATP [peroxisome] + CoA [peroxisome] + decanoate [peroxisome]
   Genes: FAA2 [YER015W]

15. fatty-acid--CoA ligase (dodecanoate) (No1)
   ATP [peroxisome] + CoA [peroxisome] + laurate [peroxisome] + 0.0095785 prot_P39518 [cytoplasm] -> AMP [peroxisome] + diphosphate [peroxisome] + lauroyl-CoA [peroxisome]
   Genes: FAA2 [YER015W]

16. fatty-acid--CoA ligase (dodecanoate) (reversible) (No1)
   AMP [peroxisome] + diphosphate [peroxisome] + lauroyl-CoA [peroxisome] + 0.00079271 prot_P39518 [cytoplasm] -> ATP [peroxisome] + CoA [peroxisome] + laurate [peroxisome]
   Genes: FAA2 [YER015W]

17. fatty-acid--CoA ligase (hexadecanoate) (No1)
   ATP [peroxisome] + CoA [peroxisome] + palmitate [peroxisome] + 0.0095785 prot_P39518 [cytoplasm] -> AMP [peroxisome] + diphosphate [peroxisome] + palmitoyl-CoA [peroxisome]
   Genes: FAA2 [YER015W]

18. fatty-acid--CoA ligase (hexadecanoate) (reversible) (No1)
   AMP [peroxisome] + diphosphate [peroxisome] + palmitoyl-CoA [peroxisome] + 0.00079271 prot_P39518 [cytoplasm] -> ATP [peroxisome] + CoA [peroxisome] + palmitate [peroxisome]
   Genes: FAA2 [YER015W]

19. fatty-acid--CoA ligase (octanoate) (No1)
   ATP [peroxisome] + CoA [peroxisome] + octanoate [peroxisome] + 0.0095785 prot_P39518 [cytoplasm] -> AMP [peroxisome] + diphosphate [peroxisome] + octanoyl-CoA [peroxisome]
   Genes: FAA2 [YER015W]

20. fatty-acid--CoA ligase (octanoate) (reversible) (No1)
   AMP [peroxisome] + diphosphate [peroxisome] + octanoyl-CoA [peroxisome] + 0.00079271 prot_P39518 [cytoplasm] -> ATP [peroxisome] + CoA [peroxisome] + octanoate [peroxisome]
   Genes: FAA2 [YER015W]

21. fatty-acid--CoA ligase (tetradecanoate) (No1)
   ATP [peroxisome] + CoA [peroxisome] + myristate [peroxisome] + 0.0095785 prot_P39518 [cytoplasm] -> AMP [peroxisome] + diphosphate [peroxisome] + myristoyl-CoA [peroxisome]
   Genes: FAA2 [YER015W]

22. fatty-acid--CoA ligase (tetradecanoate) (reversible) (No1)
   AMP [peroxisome] + diphosphate [peroxisome] + myristoyl-CoA [peroxisome] + 0.00079271 prot_P39518 [cytoplasm] -> ATP [peroxisome] + CoA [peroxisome] + myristate [peroxisome]
   Genes: FAA2 [YER015W]

23. fatty-acid--CoA ligase (dodecanoate), ER membrane (No1)
   CoA [endoplasmic reticulum membrane] + ATP [endoplasmic reticulum membrane] + laurate [endoplasmic reticulum membrane] + 0.0095785 prot_P30624 [cytoplasm] -> lauroyl-CoA [endoplasmic reticulum membrane] + AMP [endoplasmic reticulum membrane] + diphosphate [endoplasmic reticulum membrane]
   Genes: FAA1 [YOR317W]

24. fatty-acid--CoA ligase (dodecanoate), ER membrane (reversible) (No1)
   lauroyl-CoA [endoplasmic reticulum membrane] + AMP [endoplasmic reticulum membrane] + diphosphate [endoplasmic reticulum membrane] + 0.00079271 prot_P30624 [cytoplasm] -> CoA [endoplasmic reticulum membrane] + ATP [endoplasmic reticulum membrane] + laurate [endoplasmic reticulum membrane]
   Genes: FAA1 [YOR317W]

25. fatty-acid--CoA ligase (tetradecanoate), ER membrane (arm)
   CoA + ATP + myristate -> pmet_r_2195  (endoplasmic reticulum membrane)
   Genes: FAA4 [YMR246W] or FAA1 [YOR317W]

26. fatty-acid--CoA ligase (tetradecanoate), ER membrane (No1)
   pmet_r_2195 [endoplasmic reticulum membrane] + 0.0095785 prot_P47912 [cytoplasm] -> myristoyl-CoA [endoplasmic reticulum membrane] + AMP [endoplasmic reticulum membrane] + diphosphate [endoplasmic reticulum membrane]
   Genes: FAA4 [YMR246W]

27. fatty-acid--CoA ligase (tetradecanoate), ER membrane (reversible) (arm)
   myristoyl-CoA + AMP + diphosphate -> pmet_r_2195_REV  (endoplasmic reticulum membrane)
   Genes: FAA4 [YMR246W] or FAA1 [YOR317W]

28. fatty-acid--CoA ligase (tetradecanoate), ER membrane (reversible) (No1)
   0.00079271 prot_P47912 [cytoplasm] + pmet_r_2195_REV [endoplasmic reticulum membrane] -> CoA [endoplasmic reticulum membrane] + ATP [endoplasmic reticulum membrane] + myristate [endoplasmic reticulum membrane]
   Genes: FAA4 [YMR246W]

29. fatty-acid--CoA ligase (tetradecanoate), ER membrane (reversible) (No2)
   0.00079271 prot_P30624 [cytoplasm] + pmet_r_2195_REV [endoplasmic reticulum membrane] -> CoA [endoplasmic reticulum membrane] + ATP [endoplasmic reticulum membrane] + myristate [endoplasmic reticulum membrane]
   Genes: FAA1 [YOR317W]

30. fatty-acid--CoA ligase (tetradecanoate), ER membrane (No2)
   0.0095785 prot_P30624 [cytoplasm] + pmet_r_2195 [endoplasmic reticulum membrane] -> myristoyl-CoA [endoplasmic reticulum membrane] + AMP [endoplasmic reticulum membrane] + diphosphate [endoplasmic reticulum membrane]
   Genes: FAA1 [YOR317W]

31. fatty-acid--CoA ligase (hexadecanoate), ER membrane (arm)
   CoA + ATP + palmitate -> pmet_r_2196  (endoplasmic reticulum membrane)
   Genes: FAA4 [YMR246W] or FAA1 [YOR317W]

32. fatty-acid--CoA ligase (hexadecanoate), ER membrane (No1)
   0.0095785 prot_P47912 [cytoplasm] + pmet_r_2196 [endoplasmic reticulum membrane] -> palmitoyl-CoA [endoplasmic reticulum membrane] + AMP [endoplasmic reticulum membrane] + diphosphate [endoplasmic reticulum membrane]
   Genes: FAA4 [YMR246W]

33. fatty-acid--CoA ligase (hexadecanoate), ER membrane (reversible) (arm)
   palmitoyl-CoA + AMP + diphosphate -> pmet_r_2196_REV  (endoplasmic reticulum membrane)
   Genes: FAA4 [YMR246W] or FAA1 [YOR317W]

34. fatty-acid--CoA ligase (hexadecanoate), ER membrane (reversible) (No1)
   0.00079271 prot_P47912 [cytoplasm] + pmet_r_2196_REV [endoplasmic reticulum membrane] -> CoA [endoplasmic reticulum membrane] + ATP [endoplasmic reticulum membrane] + palmitate [endoplasmic reticulum membrane]
   Genes: FAA4 [YMR246W]

35. fatty-acid--CoA ligase (hexadecanoate), ER membrane (reversible) (No2)
   0.00079271 prot_P30624 [cytoplasm] + pmet_r_2196_REV [endoplasmic reticulum membrane] -> CoA [endoplasmic reticulum membrane] + ATP [endoplasmic reticulum membrane] + palmitate [endoplasmic reticulum membrane]
   Genes: FAA1 [YOR317W]

36. fatty-acid--CoA ligase (hexadecanoate), ER membrane (No2)
   0.0095785 prot_P30624 [cytoplasm] + pmet_r_2196 [endoplasmic reticulum membrane] -> palmitoyl-CoA [endoplasmic reticulum membrane] + AMP [endoplasmic reticulum membrane] + diphosphate [endoplasmic reticulum membrane]
   Genes: FAA1 [YOR317W]

37. fatty-acid--CoA ligase (hexadecenoate), ER membrane (arm)
   CoA + ATP + palmitoleate -> pmet_r_2197  (endoplasmic reticulum membrane)
   Genes: FAA4 [YMR246W] or FAA1 [YOR317W]

38. fatty-acid--CoA ligase (hexadecenoate), ER membrane (No1)
   0.0095785 prot_P47912 [cytoplasm] + pmet_r_2197 [endoplasmic reticulum membrane] -> palmitoleoyl-CoA(4-) [endoplasmic reticulum membrane] + AMP [endoplasmic reticulum membrane] + diphosphate [endoplasmic reticulum membrane]
   Genes: FAA4 [YMR246W]

39. fatty-acid--CoA ligase (hexadecenoate), ER membrane (reversible) (arm)
   palmitoleoyl-CoA(4-) + AMP + diphosphate -> pmet_r_2197_REV  (endoplasmic reticulum membrane)
   Genes: FAA4 [YMR246W] or FAA1 [YOR317W]

40. fatty-acid--CoA ligase (hexadecenoate), ER membrane (reversible) (No1)
   0.00079271 prot_P47912 [cytoplasm] + pmet_r_2197_REV [endoplasmic reticulum membrane] -> CoA [endoplasmic reticulum membrane] + ATP [endoplasmic reticulum membrane] + palmitoleate [endoplasmic reticulum membrane]
   Genes: FAA4 [YMR246W]

41. fatty-acid--CoA ligase (hexadecenoate), ER membrane (reversible) (No2)
   0.00079271 prot_P30624 [cytoplasm] + pmet_r_2197_REV [endoplasmic reticulum membrane] -> CoA [endoplasmic reticulum membrane] + ATP [endoplasmic reticulum membrane] + palmitoleate [endoplasmic reticulum membrane]
   Genes: FAA1 [YOR317W]

42. fatty-acid--CoA ligase (hexadecenoate), ER membrane (No2)
   0.0095785 prot_P30624 [cytoplasm] + pmet_r_2197 [endoplasmic reticulum membrane] -> palmitoleoyl-CoA(4-) [endoplasmic reticulum membrane] + AMP [endoplasmic reticulum membrane] + diphosphate [endoplasmic reticulum membrane]
   Genes: FAA1 [YOR317W]

43. fatty-acid--CoA ligase (octadecanoate), ER membrane (arm)
   CoA + ATP + stearate -> pmet_r_2198  (endoplasmic reticulum membrane)
   Genes: FAA4 [YMR246W] or FAA1 [YOR317W]

44. fatty-acid--CoA ligase (octadecanoate), ER membrane (No1)
   0.0095785 prot_P47912 [cytoplasm] + pmet_r_2198 [endoplasmic reticulum membrane] -> stearoyl-CoA [endoplasmic reticulum membrane] + AMP [endoplasmic reticulum membrane] + diphosphate [endoplasmic reticulum membrane]
   Genes: FAA4 [YMR246W]

45. fatty-acid--CoA ligase (octadecanoate), ER membrane (reversible) (arm)
   stearoyl-CoA + AMP + diphosphate -> pmet_r_2198_REV  (endoplasmic reticulum membrane)
   Genes: FAA4 [YMR246W] or FAA1 [YOR317W]

46. fatty-acid--CoA ligase (octadecanoate), ER membrane (reversible) (No1)
   0.00079271 prot_P47912 [cytoplasm] + pmet_r_2198_REV [endoplasmic reticulum membrane] -> CoA [endoplasmic reticulum membrane] + ATP [endoplasmic reticulum membrane] + stearate [endoplasmic reticulum membrane]
   Genes: FAA4 [YMR246W]

47. fatty-acid--CoA ligase (octadecanoate), ER membrane (reversible) (No2)
   0.00079271 prot_P30624 [cytoplasm] + pmet_r_2198_REV [endoplasmic reticulum membrane] -> CoA [endoplasmic reticulum membrane] + ATP [endoplasmic reticulum membrane] + stearate [endoplasmic reticulum membrane]
   Genes: FAA1 [YOR317W]

48. fatty-acid--CoA ligase (octadecanoate), ER membrane (No2)
   0.0095785 prot_P30624 [cytoplasm] + pmet_r_2198 [endoplasmic reticulum membrane] -> stearoyl-CoA [endoplasmic reticulum membrane] + AMP [endoplasmic reticulum membrane] + diphosphate [endoplasmic reticulum membrane]
   Genes: FAA1 [YOR317W]

49. fatty-acid--CoA ligase (octadecenoate), ER membrane (arm)
   CoA + ATP + oleate -> pmet_r_2199  (endoplasmic reticulum membrane)
   Genes: FAA4 [YMR246W] or FAA1 [YOR317W]

50. fatty-acid--CoA ligase (octadecenoate), ER membrane (No1)
   0.0095785 prot_P47912 [cytoplasm] + pmet_r_2199 [endoplasmic reticulum membrane] -> oleoyl-CoA [endoplasmic reticulum membrane] + AMP [endoplasmic reticulum membrane] + diphosphate [endoplasmic reticulum membrane]
   Genes: FAA4 [YMR246W]

51. fatty-acid--CoA ligase (octadecenoate), ER membrane (reversible) (arm)
   oleoyl-CoA + AMP + diphosphate -> pmet_r_2199_REV  (endoplasmic reticulum membrane)
   Genes: FAA4 [YMR246W] or FAA1 [YOR317W]

52. fatty-acid--CoA ligase (octadecenoate), ER membrane (reversible) (No1)
   0.00079271 prot_P47912 [cytoplasm] + pmet_r_2199_REV [endoplasmic reticulum membrane] -> CoA [endoplasmic reticulum membrane] + ATP [endoplasmic reticulum membrane] + oleate [endoplasmic reticulum membrane]
   Genes: FAA4 [YMR246W]

53. fatty-acid--CoA ligase (octadecenoate), ER membrane (reversible) (No2)
   0.00079271 prot_P30624 [cytoplasm] + pmet_r_2199_REV [endoplasmic reticulum membrane] -> CoA [endoplasmic reticulum membrane] + ATP [endoplasmic reticulum membrane] + oleate [endoplasmic reticulum membrane]
   Genes: FAA1 [YOR317W]

54. fatty-acid--CoA ligase (octadecenoate), ER membrane (No2)
   0.0095785 prot_P30624 [cytoplasm] + pmet_r_2199 [endoplasmic reticulum membrane] -> oleoyl-CoA [endoplasmic reticulum membrane] + AMP [endoplasmic reticulum membrane] + diphosphate [endoplasmic reticulum membrane]
   Genes: FAA1 [YOR317W]

55. fatty-acid--CoA ligase (dodecanoate), lipid particle (No1)
   CoA [lipid particle] + ATP [lipid particle] + laurate [lipid particle] + 0.0095785 prot_P30624 [cytoplasm] -> diphosphate [lipid particle] + AMP [lipid particle] + lauroyl-CoA [lipid particle]
   Genes: FAA1 [YOR317W]

56. fatty-acid--CoA ligase (dodecanoate), lipid particle (reversible) (No1)
   diphosphate [lipid particle] + AMP [lipid particle] + lauroyl-CoA [lipid particle] + 0.00079271 prot_P30624 [cytoplasm] -> CoA [lipid particle] + ATP [lipid particle] + laurate [lipid particle]
   Genes: FAA1 [YOR317W]

57. fatty-acid--CoA ligase (tetradecanoate), lipid particle (arm)
   CoA + ATP + myristate -> pmet_r_2201  (lipid particle)
   Genes: FAA4 [YMR246W] or FAA1 [YOR317W]

58. fatty-acid--CoA ligase (tetradecanoate), lipid particle (No1)
   0.0095785 prot_P47912 [cytoplasm] + pmet_r_2201 [lipid particle] -> diphosphate [lipid particle] + AMP [lipid particle] + myristoyl-CoA [lipid particle]
   Genes: FAA4 [YMR246W]

59. fatty-acid--CoA ligase (tetradecanoate), lipid particle (reversible) (arm)
   diphosphate + AMP + myristoyl-CoA -> pmet_r_2201_REV  (lipid particle)
   Genes: FAA4 [YMR246W] or FAA1 [YOR317W]

60. fatty-acid--CoA ligase (tetradecanoate), lipid particle (reversible) (No1)
   0.00079271 prot_P47912 [cytoplasm] + pmet_r_2201_REV [lipid particle] -> CoA [lipid particle] + ATP [lipid particle] + myristate [lipid particle]
   Genes: FAA4 [YMR246W]

61. fatty-acid--CoA ligase (tetradecanoate), lipid particle (reversible) (No2)
   0.00079271 prot_P30624 [cytoplasm] + pmet_r_2201_REV [lipid particle] -> CoA [lipid particle] + ATP [lipid particle] + myristate [lipid particle]
   Genes: FAA1 [YOR317W]

62. fatty-acid--CoA ligase (tetradecanoate), lipid particle (No2)
   0.0095785 prot_P30624 [cytoplasm] + pmet_r_2201 [lipid particle] -> diphosphate [lipid particle] + AMP [lipid particle] + myristoyl-CoA [lipid particle]
   Genes: FAA1 [YOR317W]

63. fatty-acid--CoA ligase (hexadecanoate), lipid particle (arm)
   CoA + ATP + palmitate -> pmet_r_2202  (lipid particle)
   Genes: FAA4 [YMR246W] or FAA1 [YOR317W]

64. fatty-acid--CoA ligase (hexadecanoate), lipid particle (No1)
   0.0095785 prot_P47912 [cytoplasm] + pmet_r_2202 [lipid particle] -> diphosphate [lipid particle] + AMP [lipid particle] + palmitoyl-CoA [lipid particle]
   Genes: FAA4 [YMR246W]

65. fatty-acid--CoA ligase (hexadecanoate), lipid particle (reversible) (arm)
   diphosphate + AMP + palmitoyl-CoA -> pmet_r_2202_REV  (lipid particle)
   Genes: FAA4 [YMR246W] or FAA1 [YOR317W]

66. fatty-acid--CoA ligase (hexadecanoate), lipid particle (reversible) (No1)
   0.00079271 prot_P47912 [cytoplasm] + pmet_r_2202_REV [lipid particle] -> CoA [lipid particle] + ATP [lipid particle] + palmitate [lipid particle]
   Genes: FAA4 [YMR246W]

67. fatty-acid--CoA ligase (hexadecanoate), lipid particle (reversible) (No2)
   0.00079271 prot_P30624 [cytoplasm] + pmet_r_2202_REV [lipid particle] -> CoA [lipid particle] + ATP [lipid particle] + palmitate [lipid particle]
   Genes: FAA1 [YOR317W]

68. fatty-acid--CoA ligase (hexadecanoate), lipid particle (No2)
   0.0095785 prot_P30624 [cytoplasm] + pmet_r_2202 [lipid particle] -> diphosphate [lipid particle] + AMP [lipid particle] + palmitoyl-CoA [lipid particle]
   Genes: FAA1 [YOR317W]

69. fatty-acid--CoA ligase (hexadecenoate), lipid particle (arm)
   CoA + ATP + palmitoleate -> pmet_r_2203  (lipid particle)
   Genes: FAA4 [YMR246W] or FAA1 [YOR317W]

70. fatty-acid--CoA ligase (hexadecenoate), lipid particle (No1)
   0.0095785 prot_P47912 [cytoplasm] + pmet_r_2203 [lipid particle] -> diphosphate [lipid particle] + AMP [lipid particle] + palmitoleoyl-CoA(4-) [lipid particle]
   Genes: FAA4 [YMR246W]

71. fatty-acid--CoA ligase (hexadecenoate), lipid particle (reversible) (arm)
   diphosphate + AMP + palmitoleoyl-CoA(4-) -> pmet_r_2203_REV  (lipid particle)
   Genes: FAA4 [YMR246W] or FAA1 [YOR317W]

72. fatty-acid--CoA ligase (hexadecenoate), lipid particle (reversible) (No1)
   0.00079271 prot_P47912 [cytoplasm] + pmet_r_2203_REV [lipid particle] -> CoA [lipid particle] + ATP [lipid particle] + palmitoleate [lipid particle]
   Genes: FAA4 [YMR246W]

73. fatty-acid--CoA ligase (hexadecenoate), lipid particle (reversible) (No2)
   0.00079271 prot_P30624 [cytoplasm] + pmet_r_2203_REV [lipid particle] -> CoA [lipid particle] + ATP [lipid particle] + palmitoleate [lipid particle]
   Genes: FAA1 [YOR317W]

74. fatty-acid--CoA ligase (hexadecenoate), lipid particle (No2)
   0.0095785 prot_P30624 [cytoplasm] + pmet_r_2203 [lipid particle] -> diphosphate [lipid particle] + AMP [lipid particle] + palmitoleoyl-CoA(4-) [lipid particle]
   Genes: FAA1 [YOR317W]

75. fatty-acid--CoA ligase (octadecanoate), lipid particle (arm)
   CoA + ATP + stearate -> pmet_r_2204  (lipid particle)
   Genes: FAA4 [YMR246W] or FAA1 [YOR317W]

76. fatty-acid--CoA ligase (octadecanoate), lipid particle (No1)
   0.0095785 prot_P47912 [cytoplasm] + pmet_r_2204 [lipid particle] -> diphosphate [lipid particle] + AMP [lipid particle] + stearoyl-CoA [lipid particle]
   Genes: FAA4 [YMR246W]

77. fatty-acid--CoA ligase (octadecanoate), lipid particle (reversible) (arm)
   diphosphate + AMP + stearoyl-CoA -> pmet_r_2204_REV  (lipid particle)
   Genes: FAA4 [YMR246W] or FAA1 [YOR317W]

78. fatty-acid--CoA ligase (octadecanoate), lipid particle (reversible) (No1)
   0.00079271 prot_P47912 [cytoplasm] + pmet_r_2204_REV [lipid particle] -> CoA [lipid particle] + ATP [lipid particle] + stearate [lipid particle]
   Genes: FAA4 [YMR246W]

79. fatty-acid--CoA ligase (octadecanoate), lipid particle (reversible) (No2)
   0.00079271 prot_P30624 [cytoplasm] + pmet_r_2204_REV [lipid particle] -> CoA [lipid particle] + ATP [lipid particle] + stearate [lipid particle]
   Genes: FAA1 [YOR317W]

80. fatty-acid--CoA ligase (octadecanoate), lipid particle (No2)
   0.0095785 prot_P30624 [cytoplasm] + pmet_r_2204 [lipid particle] -> diphosphate [lipid particle] + AMP [lipid particle] + stearoyl-CoA [lipid particle]
   Genes: FAA1 [YOR317W]

81. fatty-acid--CoA ligase (octadecenoate), lipid particle (arm)
   CoA + ATP + oleate -> pmet_r_2205  (lipid particle)
   Genes: FAA4 [YMR246W] or FAA1 [YOR317W]

82. fatty-acid--CoA ligase (octadecenoate), lipid particle (No1)
   0.0095785 prot_P47912 [cytoplasm] + pmet_r_2205 [lipid particle] -> diphosphate [lipid particle] + AMP [lipid particle] + oleoyl-CoA [lipid particle]
   Genes: FAA4 [YMR246W]

83. fatty-acid--CoA ligase (octadecenoate), lipid particle (reversible) (arm)
   diphosphate + AMP + oleoyl-CoA -> pmet_r_2205_REV  (lipid particle)
   Genes: FAA4 [YMR246W] or FAA1 [YOR317W]

84. fatty-acid--CoA ligase (octadecenoate), lipid particle (reversible) (No1)
   0.00079271 prot_P47912 [cytoplasm] + pmet_r_2205_REV [lipid particle] -> CoA [lipid particle] + ATP [lipid particle] + oleate [lipid particle]
   Genes: FAA4 [YMR246W]

85. fatty-acid--CoA ligase (octadecenoate), lipid particle (reversible) (No2)
   0.00079271 prot_P30624 [cytoplasm] + pmet_r_2205_REV [lipid particle] -> CoA [lipid particle] + ATP [lipid particle] + oleate [lipid particle]
   Genes: FAA1 [YOR317W]

86. fatty-acid--CoA ligase (octadecenoate), lipid particle (No2)
   0.0095785 prot_P30624 [cytoplasm] + pmet_r_2205 [lipid particle] -> diphosphate [lipid particle] + AMP [lipid particle] + oleoyl-CoA [lipid particle]
   Genes: FAA1 [YOR317W]

87. fatty-acid--CoA ligase (hexadecenoate), peroxisome (No1)
   ATP [peroxisome] + CoA [peroxisome] + palmitoleate [peroxisome] + 0.0095785 prot_P39518 [cytoplasm] -> AMP [peroxisome] + diphosphate [peroxisome] + palmitoleoyl-CoA(4-) [peroxisome]
   Genes: FAA2 [YER015W]

88. fatty-acid--CoA ligase (hexadecenoate), peroxisome (reversible) (No1)
   AMP [peroxisome] + diphosphate [peroxisome] + palmitoleoyl-CoA(4-) [peroxisome] + 0.00079271 prot_P39518 [cytoplasm] -> ATP [peroxisome] + CoA [peroxisome] + palmitoleate [peroxisome]
   Genes: FAA2 [YER015W]

89. fatty-acid--CoA ligase (octadecanoate), peroxisome (No1)
   ATP [peroxisome] + CoA [peroxisome] + stearate [peroxisome] + 0.0095785 prot_P39518 [cytoplasm] -> AMP [peroxisome] + diphosphate [peroxisome] + stearoyl-CoA [peroxisome]
   Genes: FAA2 [YER015W]

90. fatty-acid--CoA ligase (octadecanoate), peroxisome (reversible) (No1)
   AMP [peroxisome] + diphosphate [peroxisome] + stearoyl-CoA [peroxisome] + 0.00079271 prot_P39518 [cytoplasm] -> ATP [peroxisome] + CoA [peroxisome] + stearate [peroxisome]
   Genes: FAA2 [YER015W]

91. fatty-acid--CoA ligase (octadecenoate), peroxisome (No1)
   ATP [peroxisome] + CoA [peroxisome] + oleate [peroxisome] + 0.0095785 prot_P39518 [cytoplasm] -> AMP [peroxisome] + diphosphate [peroxisome] + oleoyl-CoA [peroxisome]
   Genes: FAA2 [YER015W]

92. fatty-acid--CoA ligase (octadecenoate), peroxisome (reversible) (No1)
   AMP [peroxisome] + diphosphate [peroxisome] + oleoyl-CoA [peroxisome] + 0.00079271 prot_P39518 [cytoplasm] -> ATP [peroxisome] + CoA [peroxisome] + oleate [peroxisome]
   Genes: FAA2 [YER015W]

93. fatty-acid--CoA ligase (arachidate), cell envelope (No1)
   ATP [cell envelope] + CoA [cell envelope] + arachidate [cell envelope] + 0.0095785 prot_P39002 [cytoplasm] -> AMP [cell envelope] + diphosphate [cell envelope] + icosanoyl-CoA [cell envelope]
   Genes: FAA3 [YIL009W]

94. fatty-acid--CoA ligase (arachidate), cell envelope (reversible) (No1)
   AMP [cell envelope] + diphosphate [cell envelope] + icosanoyl-CoA [cell envelope] + 0.00079271 prot_P39002 [cytoplasm] -> ATP [cell envelope] + CoA [cell envelope] + arachidate [cell envelope]
   Genes: FAA3 [YIL009W]

95. fatty-acid--CoA ligase (behenate), cell envelope (No1)
   ATP [cell envelope] + CoA [cell envelope] + behenate [cell envelope] + 0.0095785 prot_P39002 [cytoplasm] -> AMP [cell envelope] + diphosphate [cell envelope] + docosanoyl-CoA [cell envelope]
   Genes: FAA3 [YIL009W]

96. fatty-acid--CoA ligase (behenate), cell envelope (reversible) (No1)
   AMP [cell envelope] + diphosphate [cell envelope] + docosanoyl-CoA [cell envelope] + 0.00079271 prot_P39002 [cytoplasm] -> ATP [cell envelope] + CoA [cell envelope] + behenate [cell envelope]
   Genes: FAA3 [YIL009W]

97. fatty-acid--CoA ligase (lignoceric acid), cell envelope (No1)
   ATP [cell envelope] + CoA [cell envelope] + lignoceric acid [cell envelope] + 0.0095785 prot_P39002 [cytoplasm] -> AMP [cell envelope] + diphosphate [cell envelope] + tetracosanoyl-CoA [cell envelope]
   Genes: FAA3 [YIL009W]

98. fatty-acid--CoA ligase (lignoceric acid), cell envelope (reversible) (No1)
   AMP [cell envelope] + diphosphate [cell envelope] + tetracosanoyl-CoA [cell envelope] + 0.00079271 prot_P39002 [cytoplasm] -> ATP [cell envelope] + CoA [cell envelope] + lignoceric acid [cell envelope]
   Genes: FAA3 [YIL009W]

99. fatty-acid--CoA ligase (cerotic acid), cell envelope (No1)
   ATP [cell envelope] + CoA [cell envelope] + cerotic acid [cell envelope] + 0.0095785 prot_P39002 [cytoplasm] -> AMP [cell envelope] + diphosphate [cell envelope] + hexacosanoyl-CoA [cell envelope]
   Genes: FAA3 [YIL009W]

100. fatty-acid--CoA ligase (cerotic acid), cell envelope (reversible) (No1)
   AMP [cell envelope] + diphosphate [cell envelope] + hexacosanoyl-CoA [cell envelope] + 0.00079271 prot_P39002 [cytoplasm] -> ATP [cell envelope] + CoA [cell envelope] + cerotic acid [cell envelope]
   Genes: FAA3 [YIL009W]

Subsystem: Fatty acid biosynthesis